PlantCoreMetabolism v1.3.0 (cropsinsilico/ODE_FBA_Photosynthesis2021): glutamatedegradationII
Organism: an organism or community that the file does not name
4 reactions and 10 genes.

1. ASPAMINOTRANS-RXN:Aspartate aminotransferase (ASPAMINOTRANS_RXN_m), EC 2.6.1.1
   2-KETOGLUTARATE + L-ASPARTATE ⇌ L-Glutamate + OXALACETIC_ACID  (mitochondrion)
   Genes: Glyma.12G129700 or Glyma.18G019100 or Glyma.05G181000 or Glyma.03G037700 or Glyma.14G111800 or Glyma.06G275700 or Glyma.08G138800 or Glyma.01G131100

2. ASPAMINOTRANS-RXN:Aspartate aminotransferase (ASPAMINOTRANS_RXN_p), EC 2.6.1.1
   L-ASPARTATE + 2-KETOGLUTARATE ⇌ L-Glutamate + OXALACETIC_ACID  (plastid)
   Genes: Glyma.11G238200 or Glyma.11G238300

3. ASPAMINOTRANS-RXN:Aspartate aminotransferase (ASPAMINOTRANS_RXN_x), EC 2.6.1.1
   2-KETOGLUTARATE + L-ASPARTATE ⇌ L-Glutamate + OXALACETIC_ACID  (peroxisome)

4. ASPAMINOTRANS-RXN:Aspartate aminotransferase (ASPAMINOTRANS_RXN_c), EC 2.6.1.1
   L-ASPARTATE + 2-KETOGLUTARATE ⇌ OXALACETIC_ACID + L-Glutamate  (cytoplasm)